Reactions with no subsystem in Enterococcus faecalis B4638
Subsystem of AGORA2 Enterococcus faecalis B4638, a genome-scale metabolic model of Enterococcus faecalis B4638, version 2.01. It holds 11 reactions and 10 genes.

1. ATP synthase (four protons for one ATP) (ATPS4), EC 3.6.3.14
   ADP [cytosol] + 4 proton [extracellular space] + hydrogenphosphate [cytosol] => ATP [cytosol] + Water [cytosol] + 3 proton [cytosol]
   Genes: unknown gene and SQM_RS17010 and unknown gene and SQM_RS17015 and unknown gene and SQM_RS17005 and SQM_RS17000 and unknown gene and SQM_RS17020

2. cytochrome oxidase bd (ubiquinol-8: 2 protons) (CYTBD), EC 1.10.3.14
   2 proton [cytosol] + 0.5 O2 [cytosol] + Ubiquinol-8 [cytosol] => Water [cytosol] + 2 proton [extracellular space] + Ubiquinone-8 [cytosol]
   Genes: 1157408.3.1969.peg or 1157408.3.1970_17.peg

3. frdo (FRDO), EC 1.18.1.2
   Reduced ferredoxin + Nicotinamide adenine dinucleotide phosphate => Oxidized ferredoxin + proton + Nicotinamide adenine dinucleotide phosphate - reduced  (cytosol)

4. hydrogenase (ubiquinone-8: 2 protons) (HYD1), EC 1.12.99.6
   Hydrogen [cytosol] + 2 proton [cytosol] + Ubiquinone-8 [cytosol] => 2 proton [extracellular space] + Ubiquinol-8 [cytosol]
   Genes: unknown gene and SQM_RS14805 and unknown genes

5. NADH dehydrogenase (ubiquinone-8 ) (NADH5), EC 1.6.5.3
   proton + Nicotinamide adenine dinucleotide - reduced + Ubiquinone-8 => Nicotinamide adenine dinucleotide + Ubiquinol-8  (cytosol)
   Genes: SQM_RS14775 or SQM_RS06290

6. cytochrome oxidase bd (menaquinol-8: 2 protons) (CYTBD2), EC 1.10.3.12
   2 proton [cytosol] + Menaquinol 8 [cytosol] + 0.5 O2 [cytosol] => Water [cytosol] + 2 proton [extracellular space] + Menaquinone 8 [cytosol]
   Genes: 1157408.3.1969.peg or 1157408.3.1970_17.peg

7. NADH dehydrogenase (menaquinone-8 & 0 protons) (NADH10), EC 1.6.5.3
   proton + Menaquinone 8 + Nicotinamide adenine dinucleotide - reduced => Menaquinol 8 + Nicotinamide adenine dinucleotide  (cytosol)
   Genes: SQM_RS14775 or SQM_RS06290

8. Trimethylamine N-oxide reductase (menaquinol 8) (TMAOR1), EC 1.6.6.9
   proton + Menaquinol 8 + Trimethylamine N-oxide => Water + Menaquinone 8 + trimethylamine  (cytosol)

9. bio1
   0.0079397 10-Formyltetrahydrofolate + 0.0079397 2-Demethylmenaquinone 8 + 0.0079397 5-Methyltetrahydrofolate + 0.0079397 acyl carrier protein + 0.0018061 Peptidoglycan polymer (n subunits) + 0.0079397 Adenosylcobalamin + 0.0018061 Anteisoheptadecanoyllipoteichoic acid (n=24), linked, unsubstituted + 0.0018061 Anteisoheptadecanoyllipoteichoic acid (n=24), linked, N-acetyl-D-glucosamine + 0.0018061 Anteisoheptadecanoyllipoteichoic acid (n=24), linked, D-alanine substituted + 0.0018061 Anteisoheptadecanoyllipoteichoic acid (n=24), linked, glucose substituted + 0.26756 L-alanine + 0.0079397 S-Adenosyl-L-methionine + 0.1934 L-arginine + 0.14833 L-asparagine + 0.14833 L-aspartate + 41.2914 ATP + 0.0079397 calcium(2+) + 0.0079397 Chloride + 0.0085871 cardiolipin (tetraoctadecanoyl, n-C18:0) + 0.0085871 cardiolipin (14-methyl-hexadecanoyl, anteiso-C17) + 0.0085871 cardiolipin (15-methyl-hexadecanoyl, iso-C17) + 0.0079397 Coenzyme A + 0.0079397 Co2+ + 0.026124 CTP + 0.0079397 Cu2+ + 0.056954 L-cysteine + 0.016825 dATP + 0.010052 dCTP + 0.010052 dGTP + DNA replication + 0.016825 dTTP + 0.0079397 Flavin adenine dinucleotide oxidized + 0.0079397 Fe2+ + 0.0079397 Fe3+ + 0.261 L-glutamine + 0.261 L-glutamate + 0.40933 Glycine + 0.0018061 glycerol teichoic acid (n=45), linked, unsubstituted + 0.0018061 glycerol teichoic acid (n=45), linked, D-ala substituted + 0.0018061 glycerol teichoic acid (n=45), linked, glucose substituted + 0.0079397 Reduced glutathione + 0.042403 GTP + 41.257 proton + 0.081948 L-histidine + 0.0018061 Isoheptadecanoyllipoteichoic acid (n=24), linked, unsubstituted + 0.0018061 Isoheptadecanoyllipoteichoic acid (n=24), linked, N-acetyl-D-glucosamine + 0.0018061 Isoheptadecanoyllipoteichoic acid (n=24), linked, D-alanine substituted + 0.0018061 Isoheptadecanoyllipoteichoic acid (n=24), linked, glucose substituted + 0.27043 L-isoleucine + 0.0079397 potassium + 0.34746 L-leucine + 0.3237 L-lysine + 0.1135 L-methionine + 0.0079397 magnesium + 0.0079397 Mn2+ + 0.0079397 Menaquinone 8 + 0.0079397 Nicotinamide adenine dinucleotide + 0.0079397 Nicotinamide adenine dinucleotide phosphate + 0.0085871 phosphatidylethanolamine (dioctadecanoyl, n-C18:0) + 0.0085871 Phosphatidylethanolamine (14-methyl-hexadecanoyl, anteiso-C17) + 0.0085871 Phosphatidylethanolamine (15-methyl-hexadecanoyl, iso-C17) + 0.0085871 Phosphatidylglycerol (dioctadecanoyl, n-C18:0) + 0.0085871 Phosphatidylglycerol (14-methyl-hexadecanoyl, anteiso-C17) + 0.0085871 Phosphatidylglycerol (15-methyl-hexadecanoyl, iso-C17) + 0.17619 L-phenylalanine + 0.0079397 Protoheme + 0.16103 L-proline + Protein biosynthesis + 0.0079397 Putrescine + 0.0079397 Pyridoxal 5-phosphate + 0.0079397 Ubiquinone-8 + 0.0079397 Riboflavin + RNA transcription + 0.21675 L-serine + 0.0079397 Siroheme + 0.0079397 sulfate + 0.0079397 Spermidine + 0.0018061 Stearoyllipoteichoic acid (n=24), linked, unsubstituted + 0.0018061 Stearoyllipoteichoic acid (n=24), linked, N-acetyl-D-glucosamine + 0.0018061 Stearoyllipoteichoic acid (n=24), linked, D-alanine substituted + 0.0018061 Stearoyllipoteichoic acid (n=24), linked, glucose substituted + 0.0018061 minor teichoic acid (acetylgalactosamine glucose phosphate, n=30) + 0.0079397 5,6,7,8-Tetrahydrofolate + 0.0079397 Thiamine diphosphate + 0.18684 L-threonine + 0.054496 L-tryptophan + 0.11104 L-tyrosine + 0.0018061 Undecaprenyl diphosphate + 0.028225 UTP + 0.30772 L-valine + 0.0079397 Zinc => 0.0072242 Peptidoglycan polymer (n-1 subunits) + 41.257 ADP + 0.0079397 apoprotein + Produced biomass + 0.0079397 Cobinamide + 0.0079397 5,6-Dimethylbenzimidazole + 45.354 Water + 41.2491 hydrogenphosphate + 0.1849 Diphosphate  (cytosol)

10. NADH dehydrogenase (demethylmenaquinone-8 & 0 protons) (NADH9), EC 1.6.5.3
   2-Demethylmenaquinone 8 + proton + Nicotinamide adenine dinucleotide - reduced => 2-Demethylmenaquinol 8 + Nicotinamide adenine dinucleotide  (cytosol)
   Genes: SQM_RS14775 or SQM_RS06290

11. Trimethylamine N-oxide reductase (demethylmenaquinol 8) (TMAOR2), EC 1.6.6.9
   2-Demethylmenaquinol 8 + proton + Trimethylamine N-oxide => 2-Demethylmenaquinone 8 + Water + trimethylamine  (cytosol)